Cardiolipin Biosynthesis CL(18:2(9Z,12Z)/18:2(9Z,12Z)/20:1(11Z)/20:4(8Z,11Z,14Z,17Z)) (SMP0099738, PW100761)

Organism: Drosophila melanogaster
Category: Metabolite Pathway / Metabolic

Summary:
Cardiolipin (CL) is an important component of the inner mitochondrial membrane where it constitutes about 20% of the total lipid composition. It is essential for the optimal function of numerous enzymes that are involved in mitochondrial energy metabolism (Wikipedia). Cardiolipin biosynthesis occurs mainly in the mitochondria, but there also exists an alternative synthesis route for CDP-diacylglycerol that takes place in the endoplasmic reticulum. This second route may supplement this pathway. All membrane-localized enzymes are coloured dark green in the image. First, dihydroxyacetone phosphate (or glycerone phosphate) from glycolysis is used by the cytosolic enzyme glycerol-3-phosphate dehydrogenase [NAD(+)] to synthesize sn-glycerol 3-phosphate. Second, the mitochondrial outer membrane enzyme glycerol-3-phosphate acyltransferase esterifies an acyl-group to the sn-1 position of sn-glycerol 3-phosphate to form 1-acyl-sn-glycerol 3-phosphate (lysophosphatidic acid or LPA). Third, the enzyme 1-acyl-sn-glycerol-3-phosphate acyltransferase converts LPA into phosphatidic acid (PA or 1,2-diacyl-sn-glycerol 3-phosphate) by esterifying an acyl-group to the sn-2 position of the glycerol backbone. PA is then transferred to the inner mitochondrial membrane to continue cardiolipin synthesis. Fourth, magnesium-dependent phosphatidate cytidylyltransferase catalyzes the conversion of PA into CDP-diacylglycerol. Fifth, CDP-diacylglycerol--glycerol-3-phosphate 3-phosphatidyltransferase synthesizes phosphatidylglycerophosphate (PGP). Sixth, phosphatidylglycerophosphatase and protein-tyrosine phosphatase dephosphorylates PGP to form phosphatidylglycerol (PG). Last, cardiolipin synthase catalyzes the synthesis of cardiolipin by transferring a phosphatidyl group from a second CDP-diacylglycerol to PG. It requires a divalent metal cation cofactor.

Steps:
1. NADH + Dihydroxyacetone phosphate + Hydrogen Ion => NAD + Glycerol 3-phosphate; enzyme: Glycerol-3-phosphate dehydrogenase [NAD(+)], cytoplasmic (Gpdh)
2. Linoleoyl-CoA + Glycerol 3-phosphate => Coenzyme A + LPA(18:2(9Z,12Z)/0:0); enzyme: BcDNA.GH07066 (mino)
3. Linoleoyl-CoA + LPA(18:2(9Z,12Z)/0:0) => Coenzyme A + PA(18:2(9Z,12Z)/18:2(9Z,12Z)); enzyme: 1-acyl-sn-glycerol-3-phosphate acyltransferase (Agpat1)
4. Transport: PA(18:2(9Z,12Z)/18:2(9Z,12Z)) [Mitochondrial Outer Membrane] => PA(18:2(9Z,12Z)/18:2(9Z,12Z)) [Mitochondrial Inner Membrane]
5. Cytidine triphosphate + PA(18:2(9Z,12Z)/18:2(9Z,12Z)) => CDP-DG(18:2(9Z,12Z)/18:2(9Z,12Z)) + Pyrophosphate; enzyme: Phosphatidate cytidylyltransferase (CdsA-RA); EC 2.7.7.41
6. CDP-DG(18:2(9Z,12Z)/18:2(9Z,12Z)) + Glycerol 3-phosphate => Cytidine monophosphate + PGP(18:2(9Z,12Z)/18:2(9Z,12Z)); enzyme: CDP-diacylglycerol--glycerol-3-phosphate 3-phosphatidyltransferase (PL D); EC 2.7.8.5
7. Water + PGP(18:2(9Z,12Z)/18:2(9Z,12Z)) => Phosphate + PG(18:2(9Z,12Z)/18:2(9Z,12Z)); enzyme: Phosphatidylglycerophosphatase and protein-tyrosine phosphatase 1 (PTPMT1)
8. CDP-DG(20:1(11Z)/20:4(8Z,11Z,14Z,17Z)) + PG(18:2(9Z,12Z)/18:2(9Z,12Z)) => Cytidine monophosphate + CL(18:2(9Z,12Z)/18:2(9Z,12Z)/20:1(11Z)/20:4(8Z,11Z,14Z,17Z)); enzyme: Probable cardiolipin synthase (CMP-forming) (CLS)

Linked pathways:
Glycolysis via Dihydroxyacetone phosphate

Proteins:
Phosphatidate cytidylyltransferase (CdsA-RA, B6IDT4); BcDNA.GH07066 (mino, Q9Y137); 1-acyl-sn-glycerol-3-phosphate acyltransferase (Agpat1, Q9VYJ4); Glycerol-3-phosphate dehydrogenase [NAD(+)], cytoplasmic (Gpdh, Q9VML0); CDP-diacylglycerol--glycerol-3-phosphate 3-phosphatidyltransferase (PL D, Q9VE36); Phosphatidylglycerophosphatase and protein-tyrosine phosphatase 1 (PTPMT1, Q9VCI6); Probable cardiolipin synthase (CMP-forming) (CLS, Q9VBN4)

Metabolites:
CDP-DG(18:2(9Z,12Z)/18:2(9Z,12Z)); CDP-DG(20:1(11Z)/20:4(8Z,11Z,14Z,17Z)); CL(18:2(9Z,12Z)/18:2(9Z,12Z)/20:1(11Z)/20:4(8Z,11Z,14Z,17Z)); Coenzyme A; Cytidine monophosphate; Cytidine triphosphate; Dihydroxyacetone phosphate; Glycerol 3-phosphate; Hydrogen Ion; LPA(18:2(9Z,12Z)/0:0); Linoleoyl-CoA; NAD; NADH; PA(18:2(9Z,12Z)/18:2(9Z,12Z)); PG(18:2(9Z,12Z)/18:2(9Z,12Z)); PGP(18:2(9Z,12Z)/18:2(9Z,12Z)); Phosphate; Pyrophosphate; Water

References:
PMID 21676256, PMID 22409430, PMID 21985965, PMID 10731132, PMID 12537568, PMID 12537572